Stanieria-Cyanosphaera (paromita98/RECONSTRUCTION-OF-GENOME-SCALE-METABOLIC-MODEL): glycolysis III (from glucose)
Organism: Stanieria cyanosphaera
42 reactions and 11 genes.

- D-Glucose + ATP -> H+ + ADP + D-glucose-6-phosphate in the cytosol. ATP:D-glucose 6-phosphotransferase (EC 2.7.1.1, 2.7.1.2), no gene assigned. KEGG R00299; MetaNetX MNXR100612.
- D-glucose-6-phosphate <-> D-fructose-6-phosphate in the cytosol. D-glucose-6-phosphate aldose-ketose-isomerase (EC 5.3.1.9), encoded by NC_019748_1_2183164_2184684. KEGG R00771; MetaNetX MNXR106678.
- ATP + D-fructose-6-phosphate -> H+ + ADP + D-fructose-1,6-bisphosphate in the cytosol. ATP:D-fructose-6-phosphate 1-phosphotransferase (EC 2.7.1.11), encoded by NC_019748_1_637072_636005. KEGG R00756; MetaNetX MNXR106666.
- D-fructose-1,6-bisphosphate <-> Glycerone-phosphate + Glyceraldehyde3-phosphate in the cytosol. D-fructose-1,6-bisphosphate D-glyceraldehyde-3-phosphate-lyase (glycerone-phosphate-forming) (EC 4.1.2.13, 4.1.2.7), encoded by NC_019748_1_4813923_4814960. KEGG R01068; MetaNetX MNXR99459.
- Glyceraldehyde3-phosphate <-> Glycerone-phosphate in the cytosol. D-glyceraldehyde-3-phosphate aldose-ketose-isomerase (EC 5.3.1.1), encoded by NC_019748_1_310152_310874. KEGG R01015; MetaNetX MNXR104918.
- Sedoheptulose 1,7-bisphosphate <-> Glycerone-phosphate + D-Erythrose4-phosphate in the cytosol. Sedoheptulose 1,7-bisphosphate D-glyceraldehyde-3-phosphate-lyase (EC 4.1.2.13, 4.1.2.7), encoded by NC_019748_1_4813923_4814960. KEGG R01829; MetaNetX MNXR99461.
- D-fructose-1-phosphate <-> Glycerone-phosphate + D-Glyceraldehyde in the cytosol. D-Fructose 1-phosphate D-glyceraldehyde-3-phosphate-lyase (EC 4.1.2.13, 4.1.2.7), encoded by NC_019748_1_4813923_4814960. KEGG R02568; MetaNetX MNXR99460.
- 1,6-di-O-phosphonato-beta-D-fructofuranose <-> Glycerone-phosphate + Glyceraldehyde3-phosphate in the cytosol. beta-D-fructose-1,6-bisphosphate D-glyceraldehyde-3-phosphate-lyase (glycerone-phosphate-forming) (EC 4.1.2.13, 4.1.2.7), encoded by NC_019748_1_4813923_4814960.
- Phosphate + NAD + Glyceraldehyde3-phosphate <-> H+ + NADH + 1,3-Bisphospho-D-glycerate in the cytosol. D-Glyceraldehyde-3-phosphate:NAD+ oxidoreductase(phosphorylating) (EC 1.2.1.12), encoded by NC_019748_1_268209_267211 or NC_019748_1_715552_716580. KEGG R01061; MetaNetX MNXR100040.
- 3-Phosphoglycerate + ATP <-> ADP + 1,3-Bisphospho-D-glycerate in the cytosol. ATP:3-phospho-D-glycerate 1-phosphotransferase (EC 2.7.2.3), encoded by NC_019748_1_2772015_2773208. KEGG R01512; MetaNetX MNXR102538.
- CTP + D-fructose-6-phosphate -> H+ + CDP + D-fructose-1,6-bisphosphate in the cytosol. CTP:D-fructose-6-phosphate 1-phosphotransferase (EC 2.7.1.11), encoded by NC_019748_1_637072_636005. KEGG R00767; MetaNetX MNXR106674.
- H+ + Phosphoenolpyruvate + CDP -> Pyruvate + CTP in the cytosol. CTP:pyruvate 2-O-phosphotransferase (EC 2.7.1.40), encoded by NC_019748_1_1276876_1275155 or NC_019748_1_433252_431846. KEGG R00572; MetaNetX MNXR103373.
- CTP + Sedoheptulose7-phosphate -> H+ + CDP + Sedoheptulose 1,7-bisphosphate in the cytosol. CTP:Sedoheptulose 7-phosphate 1-phosphotransferase (EC 2.7.1.11), encoded by NC_019748_1_637072_636005.
- CTP + D-Tagatose 6-phosphate -> H+ + CDP + D-Tagatose 1,6-biphosphate in the cytosol. CTP:D-Tagatose 6-phosphate 1-phosphotransferase (EC 2.7.1.11), encoded by NC_019748_1_637072_636005. KEGG R03237; MetaNetX MNXR108039.
- CTP + 6-O-phosphonato-beta-D-fructofuranose -> H+ + CDP + 1,6-di-O-phosphonato-beta-D-fructofuranose in the cytosol. CTP:D-fructose-6-phosphate 1-phosphotransferase (EC 2.7.1.11), encoded by NC_019748_1_637072_636005.
- UTP + D-fructose-6-phosphate -> H+ + UDP + D-fructose-1,6-bisphosphate in the cytosol. UTP:D-fructose-6-phosphate 1-phosphotransferase (EC 2.7.1.11), encoded by NC_019748_1_637072_636005. KEGG R00769; MetaNetX MNXR106676.
- ITP + D-fructose-6-phosphate -> H+ + IDP + D-fructose-1,6-bisphosphate in the cytosol. ITP:D-fructose-6-phosphate 1-phosphotransferase (EC 2.7.1.11), encoded by NC_019748_1_637072_636005. KEGG R00770; MetaNetX MNXR106677.
- H+ + Phosphoenolpyruvate + IDP -> Pyruvate + ITP in the cytosol. ITP:pyruvate 2-O-phosphotransferase (EC 2.7.1.40), encoded by NC_019748_1_1276876_1275155 or NC_019748_1_433252_431846. KEGG R00724; MetaNetX MNXR103374.
- ITP + Sedoheptulose7-phosphate -> H+ + IDP + Sedoheptulose 1,7-bisphosphate in the cytosol. ITP:Sedoheptulose 7-phosphate 1-phosphotransferase (EC 2.7.1.11), encoded by NC_019748_1_637072_636005.
- ITP + D-Tagatose 6-phosphate -> H+ + IDP + D-Tagatose 1,6-biphosphate in the cytosol. ITP:D-Tagatose 6-phosphate 1-phosphotransferase (EC 2.7.1.11), encoded by NC_019748_1_637072_636005. KEGG R03239; MetaNetX MNXR108041.
- ITP + 6-O-phosphonato-beta-D-fructofuranose -> H+ + IDP + 1,6-di-O-phosphonato-beta-D-fructofuranose in the cytosol. ITP:D-fructose-6-phosphate 1-phosphotransferase (EC 2.7.1.11), encoded by NC_019748_1_637072_636005.
- beta-D-Glucose 6-phosphate <-> D-fructose-6-phosphate in the cytosol. beta-D-Glucose 6-phosphate ketol-isomerase (EC 5.3.1.9), encoded by NC_019748_1_2183164_2184684.
- D-glucose-6-phosphate <-> beta-D-Glucose 6-phosphate in the cytosol. alpha-D-Glucose 6-phosphate ketol-isomerase (EC 5.3.1.9), encoded by NC_019748_1_2183164_2184684.
- 2-Phospho-D-glycerate <-> H2O + Phosphoenolpyruvate in the cytosol. 2-phospho-D-glycerate hydro-lyase (phosphoenolpyruvate-forming) (EC 4.2.1.11), encoded by NC_019748_1_716775_718037. KEGG R00658; MetaNetX MNXR97932.
- H+ + ADP + Phosphoenolpyruvate -> Pyruvate + ATP in the cytosol. ATP:pyruvate 2-O-phosphotransferase (EC 2.7.1.40), encoded by NC_019748_1_1276876_1275155 or NC_019748_1_433252_431846. KEGG R00200; MetaNetX MNXR103371.
- H+ + Phosphoenolpyruvate + GDP -> Pyruvate + GTP in the cytosol. GTP:pyruvate 2-O-phosphotransferase (EC 2.7.1.40), encoded by NC_019748_1_1276876_1275155 or NC_019748_1_433252_431846. KEGG R00430; MetaNetX MNXR100460.
- H+ + UDP + Phosphoenolpyruvate -> Pyruvate + UTP in the cytosol. UTP:pyruvate 2-O-phosphotransferase (EC 2.7.1.40), encoded by NC_019748_1_1276876_1275155 or NC_019748_1_433252_431846. KEGG R00659; MetaNetX MNXR103372.
- UTP + Sedoheptulose7-phosphate -> H+ + UDP + Sedoheptulose 1,7-bisphosphate in the cytosol. UTP:Sedoheptulose 7-phosphate 1-phosphotransferase (EC 2.7.1.11), encoded by NC_019748_1_637072_636005.
- UTP + D-Tagatose 6-phosphate -> H+ + UDP + D-Tagatose 1,6-biphosphate in the cytosol. UTP:D-Tagatose 6-phosphate 1-phosphotransferase (EC 2.7.1.11), encoded by NC_019748_1_637072_636005. KEGG R03238; MetaNetX MNXR108040.
- UTP + 6-O-phosphonato-beta-D-fructofuranose -> H+ + UDP + 1,6-di-O-phosphonato-beta-D-fructofuranose in the cytosol. UTP:D-fructose-6-phosphate 1-phosphotransferase (EC 2.7.1.11), encoded by NC_019748_1_637072_636005.
- H+ + Phosphoenolpyruvate + dADP -> Pyruvate + dATP in the cytosol. dATP:pyruvate 2-O-phosphotransferase (EC 2.7.1.40), encoded by NC_019748_1_1276876_1275155 or NC_019748_1_433252_431846. KEGG R01138; MetaNetX MNXR97145.
- H+ + Phosphoenolpyruvate + dGDP -> Pyruvate + dGTP in the cytosol. dGTP:pyruvate 2-O-phosphotransferase (EC 2.7.1.40), encoded by NC_019748_1_1276876_1275155 or NC_019748_1_433252_431846. KEGG R01858; MetaNetX MNXR95613.
- H+ + Phosphoenolpyruvate + NDP -> Pyruvate + NTP in the cytosol. NTP:pyruvate O2-phosphotransferase (EC 2.7.1.40), encoded by NC_019748_1_1276876_1275155 or NC_019748_1_433252_431846. KEGG R02320; MetaNetX MNXR107441.
- H2O + DPG -> Phosphate + 2 H+ + 3-Phosphoglycerate in the cytosol. 2,3-bisphospho-D-glycerate 2-phosphohydrolase (EC 5.4.2.11, 3.1.3.13), no gene assigned.
- 2-Phospho-D-glycerate <-> 3-Phosphoglycerate in the cytosol. 2-Phospho-D-glycerate 2,3-phosphomutase (EC 5.4.2.12), encoded by NC_019748_1_3184955_3186481. KEGG R01518; MetaNetX MNXR102547.
- ATP + beta-D-Glucose -> H+ + ADP + beta-D-Glucose 6-phosphate in the cytosol. ATP:beta-D-glucose 6-phosphotransferase (EC 2.7.1.1, 2.7.1.2), no gene assigned. KEGG R01600; MetaNetX MNXR107081.
- ATP + Sedoheptulose7-phosphate -> H+ + ADP + Sedoheptulose 1,7-bisphosphate in the cytosol. ATP:Sedoheptulose 7-phosphate 1-phosphotransferase (EC 2.7.1.11), encoded by NC_019748_1_637072_636005. KEGG R01843; MetaNetX MNXR102510.
- ATP + D-Tagatose 6-phosphate -> H+ + ADP + D-Tagatose 1,6-biphosphate in the cytosol. ATP:D-tagatose-6-phosphate 1-phosphotransferase (EC 2.7.1.11), encoded by NC_019748_1_637072_636005. KEGG R03236; MetaNetX MNXR102509.
- 3-Phospho-D-erythronate <-> H2O + Phosphoenol-4-deoxy-3-tetrulosonate in the cytosol. 3-Phospho-D-erythronate hydro-lyase (EC 4.2.1.11), encoded by NC_019748_1_716775_718037. KEGG R04206; MetaNetX MNXR108733.
- ATP + ALPHA-D-GLUCOSE -> H+ + ADP + 6-O-phosphonato-alpha-D-glucopyranose in the cytosol. ATP:alpha-D-glucose 6-phosphotransferase (EC 2.7.1.1, 2.7.1.2), no gene assigned.
- 6-O-phosphonato-alpha-D-glucopyranose <-> 6-O-phosphonato-beta-D-fructofuranose in the cytosol. alpha-D-Glucose 6-phosphate ketol-isomerase (EC 5.3.1.9), encoded by NC_019748_1_2183164_2184684.
- ATP + 6-O-phosphonato-beta-D-fructofuranose -> H+ + ADP + 1,6-di-O-phosphonato-beta-D-fructofuranose in the cytosol. ATP:D-fructose-6-phosphate 1-phosphotransferase (EC 2.7.1.11), encoded by NC_019748_1_637072_636005.